One subsystem of Carnobacterium_0 (cgj-tang/MAMBO_MCMC_run), a genome-scale metabolic model of an organism or community that the file does not name: 5 reactions and 5 genes.
The model file names no subsystems; reactions are grouped by the subsystem or pathway that their identifiers have in BiGG, VMH, KEGG or MetaCyc, so a group may be only a fragment of its pathway.

reaction | equation | compartment | EC | gene rule | PMID
(S)-3-Hydroxyisobutyryl-CoA hydro-lyase | H2O + Methacrylyl-CoA ⇌ (S)-3-Hydroxyisobutyryl-CoA | cytosol_0 | 4.2.1.17 | (kb|g.924.peg.1405) or ((kb|g.924.peg.1405) or (kb|g.924.peg.1266) or (kb|g.924.peg.1428)) | -
(2S,3S)-3-hydroxy-2-methylbutanoyl-CoA:NAD+ oxidoreductase | NAD + 2-methyl-3-hydroxy-butyryl-CoA ⇌ NADH + H+ + 2-Methylacetoacetyl-CoA | cytosol_0 | 1.1.1.178, 1.1.1.35 | unknown gene and (kb|g.924.peg.1405) | -
Propanoyl-CoA:acetyl-CoA C-acyltransferase | Acetyl-CoA + Propionyl-CoA ⇌ CoA + 2-Methylacetoacetyl-CoA | cytosol_0 | 2.3.1.16, 2.3.1.9 | (kb|g.924.peg.112) or (kb|g.924.peg.1678) | -
(2S,3S)-3-Hydroxy-2-methylbutanoyl-CoA hydro-liase | 2-methyl-3-hydroxy-butyryl-CoA ⇌ H2O + Tiglyl-CoA | cytosol_0 | 4.2.1.17 | (kb|g.924.peg.1405) or (kb|g.924.peg.1266) or (kb|g.924.peg.1428) | -
L-leucine:NAD+ oxidoreductase(deaminating) | H2O + NAD + L-Leucine → NADH + NH3 + H+ + 4MOP | cytosol_0 | 1.4.1.9 | unknown gene | -

Subsystem: Valine, leucine and isoleucine degradation